One subsystem of KBase model GCF_000196535.1, a genome-scale metabolic model of Mobiluncus curtisii ATCC 43063: 49 reactions and 29 genes.
The model file names no subsystems; reactions are grouped by the subsystem or pathway that their identifiers have in BiGG, VMH, KEGG or MetaCyc, so a group may be only a fragment of its pathway.

1. L-methionine R-oxide transport via ABC system
   H2O [cytosol] + ATP [cytosol] + L-methionine R-oxide [extracellular space] => ADP [cytosol] + Phosphate [cytosol] + H+ [cytosol] + L-methionine R-oxide [cytosol]
   Genes: HMPREF0573_RS02960 and HMPREF0573_RS03175

2. Lead (Pb+2) ABC transporter
   H2O [cytosol] + ATP [cytosol] + Pb [cytosol] => ADP [cytosol] + Phosphate [cytosol] + H+ [cytosol] + Pb [extracellular space]
   Genes: HMPREF0573_RS07545 and HMPREF0573_RS03640

3. oligopeptide-transporting ATPase, EC 3.6.3.23, 3.A.1.5.-
   H2O [cytosol] + ATP [cytosol] + L-alanylglycine [extracellular space] => ADP [cytosol] + Phosphate [cytosol] + H+ [cytosol] + L-alanylglycine [cytosol]
   Genes: (HMPREF0573_RS04680 and HMPREF0573_RS04500) or HMPREF0573_RS03980

4. Dipeptide transport via ABC system (ala-thr), EC 3.A.1.5.-
   H2O [cytosol] + ATP [cytosol] + ala-L-Thr-L [extracellular space] => ADP [cytosol] + Phosphate [cytosol] + H+ [cytosol] + ala-L-Thr-L [cytosol]
   Genes: (HMPREF0573_RS04680 and HMPREF0573_RS04500) or HMPREF0573_RS03980

5. phosphate ABC transporter permease protein
   PPi [cytosol] + H+ [cytosol] => PPi [extracellular space] + H+ [extracellular space]
   Genes: HMPREF0573_RS02110

6. Dipeptide transport via ABC system (ala-glu), EC 3.A.1.5.-
   H2O [cytosol] + ATP [cytosol] + ala-L-glu-L [extracellular space] => ADP [cytosol] + Phosphate [cytosol] + H+ [cytosol] + ala-L-glu-L [cytosol]
   Genes: (HMPREF0573_RS04680 and HMPREF0573_RS04500) or HMPREF0573_RS03980

7. Branched chain amino acid:H+ symporter (Leucine)
   H+ [extracellular space] + L-Leucine [extracellular space] <=> H+ [cytosol] + L-Leucine [cytosol]
   Genes: brnQ or HMPREF0573_RS04045

8. oligopeptide-transporting ATPase, EC 3.6.3.23, 3.A.1.5.-
   H2O [cytosol] + ATP [cytosol] + Cys-Gly [extracellular space] => ADP [cytosol] + Phosphate [cytosol] + H+ [cytosol] + Cys-Gly [cytosol]
   Genes: (HMPREF0573_RS04680 and HMPREF0573_RS04500) or HMPREF0573_RS03980

9. oligopeptide-transporting ATPase, EC 3.6.3.23, 3.A.1.5.-
   H2O [cytosol] + ATP [cytosol] + Gly-Met [extracellular space] => ADP [cytosol] + Phosphate [cytosol] + H+ [cytosol] + Gly-Met [cytosol]
   Genes: (HMPREF0573_RS04680 and HMPREF0573_RS04500) or HMPREF0573_RS03980

10. cytochrome oxidase bo3 (ubiquinol-8: 2.5 protons)
   0.5 O2 [cytosol] + 2.5 H+ [cytosol] + Ubiquinol-8 [cytosol] => H2O [cytosol] + 2.5 H+ [extracellular space] + Ubiquinone-8 [cytosol]
   Genes: (HMPREF0573_RS08910 and cydB) or HMPREF0573_RS01375 or (HMPREF0573_RS06250 and cydC and HMPREF0573_RS07365 and cydD)

11. oligopeptide-transporting ATPase, EC 3.6.3.23, 3.A.1.5.-
   H2O [cytosol] + ATP [cytosol] + ala-L-asp-L [extracellular space] => ADP [cytosol] + Phosphate [cytosol] + H+ [cytosol] + ala-L-asp-L [cytosol]
   Genes: (HMPREF0573_RS04680 and HMPREF0573_RS04500) or HMPREF0573_RS03980

12. Branched chain amino acid:H+ symporter (Isoleucine)
   H+ [extracellular space] + L-Isoleucine [extracellular space] <=> H+ [cytosol] + L-Isoleucine [cytosol]
   Genes: brnQ or HMPREF0573_RS04045

13. Gly-Phe ABC transporters, EC 3.A.1.5.-
   H2O [cytosol] + ATP [cytosol] + Gly-Phe [extracellular space] => ADP [cytosol] + Phosphate [cytosol] + H+ [cytosol] + Gly-Phe [cytosol]
   Genes: (HMPREF0573_RS04680 and HMPREF0573_RS04500) or HMPREF0573_RS03980

14. Gly-Cys ABC transporters, EC 3.A.1.5.-
   H2O [cytosol] + ATP [cytosol] + Gly-Cys [extracellular space] => ADP [cytosol] + Phosphate [cytosol] + H+ [cytosol] + Gly-Cys [cytosol]
   Genes: (HMPREF0573_RS04680 and HMPREF0573_RS04500) or HMPREF0573_RS03980

15. oligopeptide-transporting ATPase, EC 3.6.3.23, 3.A.1.5.-
   H2O [cytosol] + ATP [cytosol] + Gly-Gln [extracellular space] => ADP [cytosol] + Phosphate [cytosol] + H+ [cytosol] + Gly-Gln [cytosol]
   Genes: (HMPREF0573_RS04680 and HMPREF0573_RS04500) or HMPREF0573_RS03980

16. ATP phosphohydrolase (vitamin B12-importing), EC 3.6.3.33
   H2O [cytosol] + ATP [cytosol] + Vitamin B12r [extracellular space] => ADP [cytosol] + Phosphate [cytosol] + H+ [cytosol] + Vitamin B12r [cytosol]
   Genes: HMPREF0573_RS01605

17. Mg2+-importing ATPase, EC 3.6.3.2, 7.2.2.m
   H2O [cytosol] + ATP [cytosol] + Mg [extracellular space] => ADP [cytosol] + Phosphate [cytosol] + H+ [cytosol] + Mg [cytosol]

18. monosaccharide-transporting ATPase, EC 3.6.3.17
   H2O [cytosol] + ATP [cytosol] + Thyminose [extracellular space] => ADP [cytosol] + Phosphate [cytosol] + H+ [cytosol] + Thyminose [cytosol]
   Genes: HMPREF0573_RS02635 and HMPREF0573_RS02640 and HMPREF0573_RS02645

19. Inorganic phosphate transporter, EC 2.A.20.-.-
   Phosphate [cytosol] + H+ [cytosol] => Phosphate [extracellular space] + H+ [extracellular space]
   Genes: HMPREF0573_RS02110

20. ZN2t4
   Zn2+ [cytosol] + H+ [extracellular space] + K+ [extracellular space] <=> Zn2+ [extracellular space] + H+ [cytosol] + K+ [cytosol]
   Genes: HMPREF0573_RS06355

21. Gly-Try ABC transporters, EC 3.A.1.5.-
   H2O [cytosol] + ATP [cytosol] + Gly-Tyr [extracellular space] => ADP [cytosol] + Phosphate [cytosol] + H+ [cytosol] + Gly-Tyr [cytosol]
   Genes: (HMPREF0573_RS04680 and HMPREF0573_RS04500) or HMPREF0573_RS03980

22. Proton sodium antiport
   H+ [cytosol] + Na+ [extracellular space] <=> H+ [extracellular space] + Na+ [cytosol]
   Genes: nhaA

23. L-methionine S-oxide transport via ABC system
   H2O [cytosol] + ATP [cytosol] + L-Methionine S-oxide [extracellular space] => ADP [cytosol] + Phosphate [cytosol] + H+ [cytosol] + L-Methionine S-oxide [cytosol]
   Genes: HMPREF0573_RS02960 and HMPREF0573_RS03175

24. oligopeptide-transporting ATPase, EC 3.6.3.23, 3.A.1.5.-
   H2O [cytosol] + ATP [cytosol] + Ala-Leu [extracellular space] => ADP [cytosol] + Phosphate [cytosol] + H+ [cytosol] + Ala-Leu [cytosol]
   Genes: (HMPREF0573_RS04680 and HMPREF0573_RS04500) or HMPREF0573_RS03980

25. cadminum transport out via antiport
   H+ [extracellular space] + K+ [extracellular space] + Cd2+ [cytosol] <=> H+ [cytosol] + K+ [cytosol] + Cd2+ [extracellular space]
   Genes: HMPREF0573_RS06355

26. oligopeptide-transporting ATPase, EC 3.6.3.23
   H2O [cytosol] + ATP [cytosol] + gly-asp-L [extracellular space] => ADP [cytosol] + Phosphate [cytosol] + H+ [cytosol] + gly-asp-L [cytosol]
   Genes: (HMPREF0573_RS04680 and HMPREF0573_RS04500) or HMPREF0573_RS03980

27. nitrate transport in via proton symport
   H+ [extracellular space] + Nitrate [extracellular space] <=> H+ [cytosol] + Nitrate [cytosol]
   Genes: HMPREF0573_RS07070

28. Hypoxanthine ion-coupled transport
   H+ [extracellular space] + HYXN [extracellular space] <=> H+ [cytosol] + HYXN [cytosol]
   Genes: HMPREF0573_RS02445

29. Dipeptide transport via ABC system (gly-pro-L), EC 3.A.1.5.-
   H2O [cytosol] + ATP [cytosol] + gly-pro-L [extracellular space] => ADP [cytosol] + Phosphate [cytosol] + H+ [cytosol] + gly-pro-L [cytosol]
   Genes: (HMPREF0573_RS04680 and HMPREF0573_RS04500) or HMPREF0573_RS03980

30. D-ribose transport out via ABC system, EC 3.A.1.2.-
   H2O [cytosol] + ATP [cytosol] + D-Ribose [cytosol] => ADP [cytosol] + Phosphate [cytosol] + H+ [cytosol] + D-Ribose [extracellular space]
   Genes: HMPREF0573_RS02635 and HMPREF0573_RS02640 and HMPREF0573_RS02645

31. Gly-Leu ABC transporters, EC 3.A.1.5.-
   H2O [cytosol] + ATP [cytosol] + Gly-Leu [extracellular space] => ADP [cytosol] + Phosphate [cytosol] + H+ [cytosol] + Gly-Leu [cytosol]
   Genes: (HMPREF0573_RS04680 and HMPREF0573_RS04500) or HMPREF0573_RS03980

32. ABC-type manganese permease complex, EC 3.6.3.35, 3.A.1.15.-, 7.2.2.c
   H2O [cytosol] + ATP [cytosol] + Mn2+ [extracellular space] => ADP [cytosol] + Phosphate [cytosol] + Mn2+ [cytosol] + H+ [cytosol]
   Genes: HMPREF0573_RS05670 and HMPREF0573_RS05675 and HMPREF0573_RS05680

33. O2 transport via diffusion
   O2 [extracellular space] <=> O2 [cytosol]

34. Vitamin ABC transport
   H2O [cytosol] + ATP [cytosol] + Vitamin B12 [extracellular space] => ADP [cytosol] + Phosphate [cytosol] + H+ [cytosol] + Vitamin B12 [cytosol]
   Genes: HMPREF0573_RS01605

35. Dipeptide transport via ABC system (gly-glu)
   H2O [cytosol] + ATP [cytosol] + gly-glu-L [extracellular space] => ADP [cytosol] + Phosphate [cytosol] + H+ [cytosol] + gly-glu-L [cytosol]
   Genes: (HMPREF0573_RS04680 and HMPREF0573_RS04500) or HMPREF0573_RS03980

36. L-valine transport in via proton symport
   H+ [extracellular space] + L-Valine [extracellular space] <=> H+ [cytosol] + L-Valine [cytosol]
   Genes: brnQ or HMPREF0573_RS04045

37. oligopeptide-transporting ATPase, EC 3.6.3.23, 3.A.1.5.-
   H2O [cytosol] + ATP [cytosol] + Ala-Gln [extracellular space] => ADP [cytosol] + Phosphate [cytosol] + H+ [cytosol] + Ala-Gln [cytosol]
   Genes: (HMPREF0573_RS04680 and HMPREF0573_RS04500) or HMPREF0573_RS03980

38. Dipeptide transport via ABC system (met-ala), EC 3.A.1.5.-
   H2O [cytosol] + ATP [cytosol] + met-L-ala-L [extracellular space] => ADP [cytosol] + Phosphate [cytosol] + H+ [cytosol] + met-L-ala-L [cytosol]
   Genes: (HMPREF0573_RS04680 and HMPREF0573_RS04500) or HMPREF0573_RS03980

39. Dipeptide transport via ABC system (gly-asn), EC 3.A.1.5.-
   H2O [cytosol] + ATP [cytosol] + gly-asn-L [extracellular space] => ADP [cytosol] + Phosphate [cytosol] + H+ [cytosol] + gly-asn-L [cytosol]
   Genes: (HMPREF0573_RS04680 and HMPREF0573_RS04500) or HMPREF0573_RS03980

40. oligopeptide-transporting ATPase, EC 3.6.3.23, 3.A.1.5.-
   H2O [cytosol] + ATP [cytosol] + Ala-His [extracellular space] => ADP [cytosol] + Phosphate [cytosol] + H+ [cytosol] + Ala-His [cytosol]
   Genes: (HMPREF0573_RS04680 and HMPREF0573_RS04500) or HMPREF0573_RS03980

41. CO2 transporter via diffusion
   CO2 [extracellular space] <=> CO2 [cytosol]

42. chlorideion transport out via diffusion
   Cl- [extracellular space] => Cl- [cytosol]

43. Ammonia transport via diffusion
   NH3 [extracellular space] => NH3 [cytosol]

44. cobalt transport in/out via permease (no H+)
   Co2+ [extracellular space] => Co2+ [cytosol]

45. sulfate transport in via proton symport, EC 2.A.53.-.-
   Sulfate [extracellular space] + H+ [extracellular space] => Sulfate [cytosol] + H+ [cytosol]

46. Copper transport via ABC system
   H2O [cytosol] + ATP [cytosol] + Cu2+ [extracellular space] => ADP [cytosol] + Phosphate [cytosol] + Cu2+ [cytosol] + H+ [cytosol]
   Genes: HMPREF0573_RS07545 and HMPREF0573_RS03640

47. Copper-transporting ATPase, EC 3.6.3.-, 3.6.3.4, 3.A.3.-.-
   H2O [cytosol] + ATP [cytosol] + Cu2+ [cytosol] => ADP [cytosol] + Phosphate [cytosol] + Cu2+ [extracellular space] + H+ [cytosol]
   Genes: HMPREF0573_RS07545 and HMPREF0573_RS03640

48. EX_pro_L_e
   L-Proline [cytosol] <=> L-Proline [extracellular space]
   Genes: HMPREF0573_RS01350

49. L-proline transport in via proton symport
   H+ [extracellular space] + L-Proline [extracellular space] <=> H+ [cytosol] + L-Proline [cytosol]
   Genes: HMPREF0573_RS01350

Genes: HMPREF0573_RS02960, HMPREF0573_RS03175, HMPREF0573_RS07545, HMPREF0573_RS03640, HMPREF0573_RS04680, HMPREF0573_RS04500, HMPREF0573_RS03980, HMPREF0573_RS02110, brnQ, HMPREF0573_RS04045, HMPREF0573_RS08910, cydB, HMPREF0573_RS01375, HMPREF0573_RS06250, cydC, HMPREF0573_RS07365, cydD, HMPREF0573_RS01605, HMPREF0573_RS02635, HMPREF0573_RS02640, HMPREF0573_RS02645, HMPREF0573_RS06355, HMPREF0573_RS01350, nhaA, HMPREF0573_RS07070, HMPREF0573_RS02445, HMPREF0573_RS05670, HMPREF0573_RS05675, HMPREF0573_RS05680

Subsystem: Transport